Pathway: Biotin metabolism - Cutibacterium acnes KCOM 1861 (= ChDC B594)
KEGG pathway cacn00780
Organism: Cutibacterium acnes KCOM 1861 (= ChDC B594) (Prokaryotes > Bacteria > Actinomycetota > Cutibacterium)
Genes are placed on KEGG's reference pathway by orthology. The organism may not use every step.
Class: Metabolism > Metabolism of cofactors and vitamins

Biotin biosynthesis, pimeloyl-ACP/CoA => biotin (module M00123, complete in this genome):
(1) Pimeloyl-[acyl-carrier protein] => 8-Amino-7-oxononanoate. Pimeloyl-[acyl-carrier protein] + L-Alanine <=> 8-Amino-7-oxononanoate + Acyl-carrier protein + CO2 (R10124, EC 2.3.1.47). Catalysed by 8-amino-7-oxononanoate synthase: RN83_09625.
(2) New starting compound: Pimeloyl-CoA => 8-Amino-7-oxononanoate. Pimeloyl-CoA + L-Alanine <=> 8-Amino-7-oxononanoate + CoA + CO2 (R03210, EC 2.3.1.47). Catalysed by 8-amino-7-oxononanoate synthase: RN83_09625.
(3) 8-Amino-7-oxononanoate => 7,8-Diaminononanoate. S-Adenosyl-L-methionine + 8-Amino-7-oxononanoate <=> S-Adenosyl-4-methylthio-2-oxobutanoate + 7,8-Diaminononanoate (R03231, EC 2.6.1.62). Catalysed by adenosylmethionine---8-amino-7-oxononanoate aminotransferase: RN83_05200.
(4) 7,8-Diaminononanoate => Dethiobiotin. ATP + 7,8-Diaminononanoate + CO2 <=> ADP + Orthophosphate + Dethiobiotin (R03182, EC 6.3.3.3). Catalysed by dethiobiotin synthetase: RN83_05205.
(5) Dethiobiotin => Biotin. Dethiobiotin + Sulfur donor + 2 S-Adenosyl-L-methionine + 2 e- + 2 H+ <=> Biotin + 2 L-Methionine + 2 5'-Deoxyadenosine (R01078, EC 2.8.1.6). Catalysed by biotin synthase: RN83_07490.

Further reactions:
  Malonyl-[acp] methyl ester => 3-Ketoglutaryl-[acp] methyl ester. Malonyl-[acp] methyl ester + Malonyl-[acyl-carrier protein] <=> 3-Ketoglutaryl-[acp] methyl ester + CO2 + Acyl-carrier protein (R10115, EC 2.3.1.179). Catalysed by 3-oxoacyl-[acyl-carrier-protein] synthase II: RN83_05265.
  3-Ketoglutaryl-[acp] methyl ester => 3-Hydroxyglutaryl-[acp] methyl ester. 3-Ketoglutaryl-[acp] methyl ester + NADPH + H+ <=> 3-Hydroxyglutaryl-[acp] methyl ester + NADP+ (R10116, EC 1.1.1.100). Catalysed by 3-oxoacyl-[acyl-carrier protein] reductase: RN83_09375.
  Glutaryl-[acp] methyl ester => 3-Ketopimeloyl-[acp] methyl ester. Glutaryl-[acp] methyl ester + Malonyl-[acyl-carrier protein] <=> 3-Ketopimeloyl-[acp] methyl ester + CO2 + Acyl-carrier protein (R10119, EC 2.3.1.179). Catalysed by 3-oxoacyl-[acyl-carrier-protein] synthase II: RN83_05265.
  3-Ketopimeloyl-[acp] methyl ester => 3-Hydroxypimeloyl-[acp] methyl ester. 3-Ketopimeloyl-[acp] methyl ester + NADPH + H+ <=> 3-Hydroxypimeloyl-[acp] methyl ester + NADP+ (R10120, EC 1.1.1.100). Catalysed by 3-oxoacyl-[acyl-carrier protein] reductase: RN83_09375.
  Pimelate => Pimeloyl-CoA. ATP + Pimelate + CoA <=> AMP + Diphosphate + Pimeloyl-CoA (R03209, EC 6.2.1.14). Catalysed by 6-carboxyhexanoate--CoA ligase: RN83_09625.
  8-Amino-7-(carboxyamino)nonanoate => Dethiobiotin. 8-Amino-7-(carboxyamino)nonanoate + ATP <=> Dethiobiotin + ADP + Orthophosphate (R12934, EC 6.3.3.3). Catalysed by dethiobiotin synthetase: RN83_05205.
  Biotin => Biotinyl-5'-AMP. ATP + Biotin <=> Diphosphate + Biotinyl-5'-AMP (R01074, EC 6.3.4.15). Catalysed by BirA family transcriptional regulator, biotin operon repressor / biotin---[acetyl-CoA-carboxylase] ligase: RN83_08860.
  Biotinyl-5'-AMP => Holo-[carboxylase]. Biotinyl-5'-AMP + Apo-[carboxylase] <=> AMP + Holo-[carboxylase] (R05145, EC 6.3.4.15). Catalysed by BirA family transcriptional regulator, biotin operon repressor / biotin---[acetyl-CoA-carboxylase] ligase: RN83_08860.

Modules complete in this genome:
  Biotin biosynthesis, pimeloyl-ACP/CoA => biotin (M00123)
  Biotin biosynthesis, BioW pathway, pimelate => pimeloyl-CoA => biotin (M00577)
